# Nucleotide metabolism - Streptococcus agalactiae COH1
KEGG pathway sagt01232
Organism: Streptococcus agalactiae COH1 (Prokaryotes > Bacteria > Bacilli > Streptococcus)
The steps and any description are KEGG's general ones. This genome's genes are matched to them by orthology.
Class: Pathway map

[Deoxyribonucleotide biosynthesis, ADP/GDP/CDP/UDP => dATP/dGTP/dCTP/dUTP (module M00053, complete in this genome)]
1. ADP => dADP. dADP + Thioredoxin disulfide + H2O <=> Thioredoxin + ADP (R02017, EC 1.17.4.1). Catalysed by ribonucleoside-diphosphate reductase alpha chain: GBSCOH1_0400, GBSCOH1_0744; ribonucleoside-diphosphate reductase beta chain: GBSCOH1_0398, GBSCOH1_0743.
2. dADP <=> dATP. ATP + dADP <=> ADP + dATP (R01137, EC 2.7.4.6). Catalysed by nucleoside-diphosphate kinase: GBSCOH1_0827.
3. New starting compound: GDP => dGDP. dGDP + Thioredoxin disulfide + H2O <=> GDP + Thioredoxin (R02019, EC 1.17.4.1). Catalysed by ribonucleoside-diphosphate reductase alpha chain: GBSCOH1_0400, GBSCOH1_0744; ribonucleoside-diphosphate reductase beta chain: GBSCOH1_0398, GBSCOH1_0743.
4. dGDP <=> dGTP. ATP + dGDP <=> ADP + dGTP (R01857, EC 2.7.4.6). Catalysed by nucleoside-diphosphate kinase: GBSCOH1_0827.
5. New starting compound: CDP => dCDP. dCDP + Thioredoxin disulfide + H2O <=> Thioredoxin + CDP (R02024, EC 1.17.4.1). Catalysed by ribonucleoside-diphosphate reductase alpha chain: GBSCOH1_0400, GBSCOH1_0744; ribonucleoside-diphosphate reductase beta chain: GBSCOH1_0398, GBSCOH1_0743.
6. dCDP <=> dCTP. ATP + dCDP <=> ADP + dCTP (R02326, EC 2.7.4.6). Catalysed by nucleoside-diphosphate kinase: GBSCOH1_0827.
7. New starting compound: UDP <=> dUDP. dUDP + Thioredoxin disulfide + H2O <=> Thioredoxin + UDP (R02018, EC 1.17.4.1). Catalysed by ribonucleoside-diphosphate reductase alpha chain: GBSCOH1_0400, GBSCOH1_0744; ribonucleoside-diphosphate reductase beta chain: GBSCOH1_0398, GBSCOH1_0743.
8. dUDP <=> dUTP. ATP + dUDP <=> ADP + dUTP (R02331, EC 2.7.4.6). Catalysed by nucleoside-diphosphate kinase: GBSCOH1_0827.

[Pyrimidine deoxyribonucleotide biosynthesis, UDP => dTTP (module M00938, complete in this genome)]
1. UDP <=> dUDP. Reaction R02018 (GBSCOH1_0400, GBSCOH1_0744, GBSCOH1_0398, GBSCOH1_0743), as in step 7 of module M00053.
2. dUDP <=> dUTP. Reaction R02331 (GBSCOH1_0827), as in step 8 of module M00053.
3. dUTP => dUMP. dUTP + H2O <=> dUMP + Diphosphate (R02100, EC 3.6.1.23). Catalysed by dUTP diphosphatase: GBSCOH1_0110.
4. dUMP => dTMP. dUMP + 5,10-Methylenetetrahydrofolate <=> Dihydrofolate + dTMP (R02101, EC 2.1.1.45). Catalysed by thymidylate synthase: GBSCOH1_1175.
5. dTMP => dTDP. ATP + dTMP <=> ADP + dTDP (R02094, EC 2.7.4.9). Catalysed by dTMP kinase: GBSCOH1_1427.
6. dTDP <=> dTTP. ATP + dTDP <=> ADP + dTTP (R02093, EC 2.7.4.6). Catalysed by nucleoside-diphosphate kinase: GBSCOH1_0827.

[Guanine ribonucleotide biosynthesis, IMP => GDP,GTP (module M00050, complete in this genome)]
1. IMP => Xanthosine 5'-phosphate. IMP + NAD+ + H2O <=> Xanthosine 5'-phosphate + NADH + H+ (R01130, EC 1.1.1.205). Catalysed by IMP dehydrogenase: GBSCOH1_1986.
2. Xanthosine 5'-phosphate => GMP. ATP + Xanthosine 5'-phosphate + Ammonia <=> AMP + Diphosphate + GMP (R01230, EC 6.3.5.2). Catalysed by GMP synthase (glutamine-hydrolysing): GBSCOH1_0885. Alternatively: ATP + Xanthosine 5'-phosphate + L-Glutamine + H2O <=> AMP + Diphosphate + GMP + L-Glutamate (R01231, EC 6.3.5.2). Catalysed by GMP synthase (glutamine-hydrolysing): GBSCOH1_0885.
3. GMP <=> GDP. ATP + GMP <=> ADP + GDP (R00332, EC 2.7.4.8). Catalysed by guanylate kinase: GBSCOH1_0294.
4. GDP <=> GTP. ATP + GDP <=> ADP + GTP (R00330, EC 2.7.4.6). Catalysed by nucleoside-diphosphate kinase: GBSCOH1_0827.

[Pyrimidine ribonucleotide biosynthesis, UMP => UDP/UTP,CDP/CTP (module M00052, complete in this genome)]
1. UMP <=> UDP. ATP + UMP <=> ADP + UDP (R00158, EC 2.7.4.22). Catalysed by uridylate kinase: GBSCOH1_1369.
2. UDP <=> UTP. ATP + UDP <=> ADP + UTP (R00156, EC 2.7.4.6). Catalysed by nucleoside-diphosphate kinase: GBSCOH1_0827.
3. UTP => CTP. ATP + UTP + Ammonia <=> ADP + Orthophosphate + CTP (R00571, EC 6.3.4.2). Catalysed by CTP synthase: GBSCOH1_0108. Alternatively: ATP + UTP + L-Glutamine + H2O <=> ADP + Orthophosphate + CTP + L-Glutamate (R00573, EC 6.3.4.2). Catalysed by CTP synthase: GBSCOH1_0108.
4. CTP <=> CDP. ATP + CDP <=> ADP + CTP (R00570, EC 2.7.4.6). Catalysed by nucleoside-diphosphate kinase: GBSCOH1_0827.

[Adenine ribonucleotide biosynthesis, IMP => ADP,ATP (module M00049, complete in this genome)]
1. IMP => N6-(1,2-Dicarboxyethyl)-AMP. GTP + IMP + L-Aspartate <=> GDP + Orthophosphate + N6-(1,2-Dicarboxyethyl)-AMP (R01135, EC 6.3.4.4). Catalysed by adenylosuccinate synthase: GBSCOH1_1665.
2. N6-(1,2-Dicarboxyethyl)-AMP => AMP. N6-(1,2-Dicarboxyethyl)-AMP <=> Fumarate + AMP (R01083, EC 4.3.2.2). Catalysed by adenylosuccinate lyase: GBSCOH1_0047.
3. AMP <=> ADP. ATP + AMP <=> 2 ADP (R00127, EC 2.7.4.3). Catalysed by adenylate kinase: GBSCOH1_0079.
4. ADP <=> ATP. ATP + NDP <=> ADP + Nucleoside triphosphate (R00331, EC 2.7.4.6). Catalysed by nucleoside-diphosphate kinase: GBSCOH1_0827.

[Adenine ribonucleotide degradation, AMP => Urate (module M00958, partly present)]
1. AMP => IMP. Reaction R00181. No gene is listed for this step.
2. IMP => Inosine. IMP + H2O <=> Inosine + Orthophosphate (R01126, EC 3.1.3.5). Catalysed by 5'-nucleotidase: GBSCOH1_1193.
3. From the substrate of step 1: AMP => Adenosine. AMP + H2O <=> Adenosine + Orthophosphate (R00183, EC 3.1.3.5). Catalysed by 5'-nucleotidase: GBSCOH1_1193.
4. Adenosine => Inosine. Adenosine + H2O <=> Inosine + Ammonia (R01560, EC 3.5.4.4). Catalysed by adenosine deaminase: GBSCOH1_0523.
5. Inosine <=> Hypoxanthine. Inosine + Orthophosphate <=> Hypoxanthine + alpha-D-Ribose 1-phosphate (R01863, EC 2.4.2.1). Catalysed by purine-nucleoside phosphorylase: GBSCOH1_1086; purine-nucleoside phosphorylase: GBSCOH1_1084.
6. Hypoxanthine => Xanthine. Reaction R01768 or R01769. No gene is listed for this step.
7. Xanthine => Urate. Reaction R02103 or R02107. No gene is listed for this step.

[Guanine ribonucleotide degradation, GMP => Urate (module M00959, partly present)]
1. GMP => Guanosine. GMP + H2O <=> Guanosine + Orthophosphate (R01227, EC 3.1.3.5). Catalysed by 5'-nucleotidase: GBSCOH1_1193.
2. Guanosine <=> Guanine. Guanosine + Orthophosphate <=> Guanine + alpha-D-Ribose 1-phosphate (R02147, EC 2.4.2.1). Catalysed by purine-nucleoside phosphorylase: GBSCOH1_1086; purine-nucleoside phosphorylase: GBSCOH1_1084.
3. Guanine => Xanthine. Reaction R01676. No gene is listed for this step.
4. Xanthine => Urate. Reaction R02103 or R02107. No gene is listed for this step.

[Further reactions]
  Adenine <=> AMP. AMP + Diphosphate <=> Adenine + 5-Phospho-alpha-D-ribose 1-diphosphate (R00190, EC 2.4.2.7). Catalysed by adenine phosphoribosyltransferase: GBSCOH1_1111.
  Hypoxanthine => IMP. IMP + Diphosphate <=> Hypoxanthine + 5-Phospho-alpha-D-ribose 1-diphosphate (R01132, EC 2.4.2.8). Catalysed by hypoxanthine phosphoribosyltransferase: GBSCOH1_0014.
  GMP => IMP. IMP + Ammonia + NADP+ <=> GMP + NADPH + H+ (R01134, EC 1.7.1.7). Catalysed by GMP reductase: GBSCOH1_0992.
  dGMP => Deoxyguanosine. dGMP + H2O <=> Deoxyguanosine + Orthophosphate (R01968, EC 3.1.3.5). Catalysed by 5'-nucleotidase: GBSCOH1_1193.
  Deoxyguanosine <=> Guanine. Deoxyguanosine + Orthophosphate <=> Guanine + 2-Deoxy-D-ribose 1-phosphate (R01969, EC 2.4.2.1). Catalysed by purine-nucleoside phosphorylase: GBSCOH1_1086; purine-nucleoside phosphorylase: GBSCOH1_1084.
  Guanine => GMP. GMP + Diphosphate <=> Guanine + 5-Phospho-alpha-D-ribose 1-diphosphate (R01229, EC 2.4.2.22, 2.4.2.8). Catalysed by hypoxanthine phosphoribosyltransferase: GBSCOH1_0014; xanthine phosphoribosyltransferase: GBSCOH1_0991.
  dGMP <=> dGDP. ATP + dGMP <=> ADP + dGDP (R02090, EC 2.7.4.8). Catalysed by guanylate kinase: GBSCOH1_0294.
  Uracil => UMP. UMP + Diphosphate <=> Uracil + 5-Phospho-alpha-D-ribose 1-diphosphate (R00966, EC 2.4.2.9). Catalysed by uracil phosphoribosyltransferase: GBSCOH1_1436; pyrimidine operon attenuation protein / uracil phosphoribosyltransferase: GBSCOH1_1225.
  UMP => Uridine. UMP + H2O <=> Uridine + Orthophosphate (R00963, EC 3.1.3.5). Catalysed by 5'-nucleotidase: GBSCOH1_1193.
  Uridine => UMP. ATP + Uridine <=> ADP + UMP (R00964, EC 2.7.1.48). Catalysed by uridine kinase: GBSCOH1_0751.
  Uridine => UMP. GTP + Uridine <=> GDP + UMP (R00968, EC 2.7.1.48). Catalysed by uridine kinase: GBSCOH1_0751.
  Uridine <=> Uracil. Uridine + Orthophosphate <=> Uracil + alpha-D-Ribose 1-phosphate (R01876, EC 2.4.2.3). Catalysed by uridine phosphorylase: GBSCOH1_1873.
  CMP => Cytidine. CMP + H2O <=> Cytidine + Orthophosphate (R00511, EC 3.1.3.5). Catalysed by 5'-nucleotidase: GBSCOH1_1193.
  Cytidine => CMP. ATP + Cytidine <=> ADP + CMP (R00513, EC 2.7.1.48). Catalysed by uridine kinase: GBSCOH1_0751.
  CMP <=> CDP. ATP + CMP <=> ADP + CDP (R00512, EC 2.7.4.25). Catalysed by CMP/dCMP kinase: GBSCOH1_1256.
  Cytidine => CMP. GTP + Cytidine <=> GDP + CMP (R00517, EC 2.7.1.48). Catalysed by uridine kinase: GBSCOH1_0751.
  Cytidine => Uridine. Cytidine + H2O <=> Uridine + Ammonia (R01878, EC 3.5.4.5). Catalysed by cytidine deaminase: GBSCOH1_0852.
  dCMP => dUMP. dCMP + H2O <=> dUMP + Ammonia (R01663, EC 3.5.4.12). Catalysed by dCMP deaminase: GBSCOH1_1552.
  dUMP => dUDP. ATP + dUMP <=> ADP + dUDP (R02098, EC 2.7.4.9). Catalysed by dTMP kinase: GBSCOH1_1427.
  dUMP => Deoxyuridine. dUMP + H2O <=> Deoxyuridine + Orthophosphate (R02102, EC 3.1.3.5). Catalysed by 5'-nucleotidase: GBSCOH1_1193.
  Deoxyuridine => dUMP. ATP + Deoxyuridine <=> ADP + dUMP (R02099, EC 2.7.1.21). Catalysed by thymidine kinase: GBSCOH1_0984.
  dCMP => Deoxycytidine. dCMP + H2O <=> Deoxycytidine + Orthophosphate (R01664, EC 3.1.3.5). Catalysed by 5'-nucleotidase: GBSCOH1_1193.
  dCMP <=> dCDP. ATP + dCMP <=> ADP + dCDP (R01665, EC 2.7.4.25). Catalysed by CMP/dCMP kinase: GBSCOH1_1256.
  Deoxycytidine => Deoxyuridine. Deoxycytidine + H2O <=> Deoxyuridine + Ammonia (R02485, EC 3.5.4.5). Catalysed by cytidine deaminase: GBSCOH1_0852.
  dTMP => Thymidine. dTMP + H2O <=> Thymidine + Orthophosphate (R01569, EC 3.1.3.5). Catalysed by 5'-nucleotidase: GBSCOH1_1193.
  Thymidine => dTMP. ATP + Thymidine <=> ADP + dTMP (R01567, EC 2.7.1.21). Catalysed by thymidine kinase: GBSCOH1_0984.
  Adenosine <=> Adenine. Adenosine + Orthophosphate <=> Adenine + alpha-D-Ribose 1-phosphate (R01561, EC 2.4.2.1). Catalysed by purine-nucleoside phosphorylase: GBSCOH1_1086; purine-nucleoside phosphorylase: GBSCOH1_1084.
  Xanthine => Xanthosine 5'-phosphate. Xanthosine 5'-phosphate + Diphosphate <=> Xanthine + 5-Phospho-alpha-D-ribose 1-diphosphate (R02142, EC 2.4.2.22, 2.4.2.8). Catalysed by hypoxanthine phosphoribosyltransferase: GBSCOH1_0014; xanthine phosphoribosyltransferase: GBSCOH1_0991.
  Xanthosine 5'-phosphate => Xanthosine. Xanthosine 5'-phosphate + H2O <=> Xanthosine + Orthophosphate (R02719, EC 3.1.3.5). Catalysed by 5'-nucleotidase: GBSCOH1_1193.
  Xanthosine <=> Xanthine. Xanthosine + Orthophosphate <=> Xanthine + alpha-D-Ribose 1-phosphate (R02297, EC 2.4.2.1). Catalysed by purine-nucleoside phosphorylase: GBSCOH1_1086; purine-nucleoside phosphorylase: GBSCOH1_1084.
  ATP => dATP. ATP + Formate <=> dATP + CO2 + H2O (R11634, EC 1.1.98.6). Catalysed by ribonucleoside-triphosphate reductase (formate): GBSCOH1_1887.
  GTP => dGTP. GTP + Formate <=> dGTP + CO2 + H2O (R11633, EC 1.1.98.6). Catalysed by ribonucleoside-triphosphate reductase (formate): GBSCOH1_1887.
  UTP => dUTP. UTP + Formate <=> dUTP + CO2 + H2O (R11635, EC 1.1.98.6). Catalysed by ribonucleoside-triphosphate reductase (formate): GBSCOH1_1887.
  CTP => dCTP. CTP + Formate <=> dCTP + CO2 + H2O (R11636, EC 1.1.98.6). Catalysed by ribonucleoside-triphosphate reductase (formate): GBSCOH1_1887.
  XTP => Xanthosine 5'-phosphate. XTP + H2O <=> Xanthosine 5'-phosphate + Diphosphate (R02720, EC 3.6.1.66). Catalysed by XTP/dITP diphosphohydrolase: GBSCOH1_1449.
  dIDP <=> dITP. ATP + dIDP <=> ADP + dITP (R03530, EC 2.7.4.6). Catalysed by nucleoside-diphosphate kinase: GBSCOH1_0827.
  dITP => 2'-Deoxyinosine 5'-phosphate. dITP + H2O <=> 2'-Deoxyinosine 5'-phosphate + Diphosphate (R03531, EC 3.6.1.66). Catalysed by XTP/dITP diphosphohydrolase: GBSCOH1_1449.
  2'-Deoxyinosine 5'-phosphate => Deoxyinosine. 2'-Deoxyinosine 5'-phosphate + H2O <=> Deoxyinosine + Orthophosphate (R12958, EC 3.1.3.5). Catalysed by 5'-nucleotidase: GBSCOH1_1193.
  Deoxyinosine <=> Hypoxanthine. Deoxyinosine + Orthophosphate <=> Hypoxanthine + 2-Deoxy-D-ribose 1-phosphate (R02748, EC 2.4.2.1). Catalysed by purine-nucleoside phosphorylase: GBSCOH1_1086; purine-nucleoside phosphorylase: GBSCOH1_1084.
  IDP <=> ITP. ATP + IDP <=> ADP + ITP (R00722, EC 2.7.4.6). Catalysed by nucleoside-diphosphate kinase: GBSCOH1_0827.
  dAMP <=> dADP. ATP + dAMP <=> ADP + dADP (R01547, EC 2.7.4.3). Catalysed by adenylate kinase: GBSCOH1_0079.
  dAMP => Deoxyadenosine. dAMP + H2O <=> Deoxyadenosine + Orthophosphate (R02088, EC 3.1.3.5). Catalysed by 5'-nucleotidase: GBSCOH1_1193.
  Deoxyadenosine => Deoxyinosine. Deoxyadenosine + H2O <=> Deoxyinosine + Ammonia (R02556, EC 3.5.4.4). Catalysed by adenosine deaminase: GBSCOH1_0523.
  Deoxyadenosine <=> Adenine. Deoxyadenosine + Orthophosphate <=> Adenine + 2-Deoxy-D-ribose 1-phosphate (R02557, EC 2.4.2.1). Catalysed by purine-nucleoside phosphorylase: GBSCOH1_1086; purine-nucleoside phosphorylase: GBSCOH1_1084.

[Modules complete in this genome]
  Adenine ribonucleotide biosynthesis, IMP => ADP,ATP (M00049)
  Guanine ribonucleotide biosynthesis, IMP => GDP,GTP (M00050)
  Pyrimidine ribonucleotide biosynthesis, UMP => UDP/UTP,CDP/CTP (M00052)
  Deoxyribonucleotide biosynthesis, ADP/GDP/CDP/UDP => dATP/dGTP/dCTP/dUTP (M00053)
  Pyrimidine deoxyribonucleotide biosynthesis, UDP => dTTP (M00938)
